A KEGG organism pathway
Organism: Haemophilus influenzae 477 (Prokaryotes > Bacteria > other Gammaproteobacteria > Haemophilus)
Projected from a reference pathway through KEGG orthologs, so not all of it need apply to this organism.

[Reactions]
L-Glutamate <=> Ammonia + 2-Oxoglutarate. L-Glutamate + NADP+ + H2O <=> 2-Oxoglutarate + Ammonia + NADPH + H+ (R00248, EC 1.4.1.4). Catalysed by glutamate dehydrogenase (NADP+): gdhA (NTHI477_01221).
L-Glutamate => L-Glutamine. ATP + L-Glutamate + Ammonia <=> ADP + Orthophosphate + L-Glutamine (R00253, EC 6.3.1.2). Catalysed by glutamine synthetase: glnA (NTHI477_00838).
L-Glutamine => D-Glucosamine 6-phosphate. L-Glutamine + D-Fructose 6-phosphate <=> L-Glutamate + D-Glucosamine 6-phosphate (R00768, EC 2.6.1.16). Catalysed by glutamine---fructose-6-phosphate transaminase (isomerizing): glmS (NTHI477_01541).
L-Glutamine => 5-Phosphoribosylamine. 5-Phosphoribosylamine + Diphosphate + L-Glutamate <=> L-Glutamine + 5-Phospho-alpha-D-ribose 1-diphosphate + H2O (R01072, EC 2.4.2.14). Catalysed by amidophosphoribosyltransferase: purF (NTHI477_00531).
L-Alanine <=> Pyruvate. L-Alanine + 2-Oxoglutarate <=> Pyruvate + L-Glutamate (R00258, EC 2.6.1.2). Catalysed by alanine-synthesizing transaminase: NTHI477_01330.
L-Aspartate <=> Oxaloacetate. L-Aspartate + 2-Oxoglutarate <=> Oxaloacetate + L-Glutamate (R00355, EC 2.6.1.1). Catalysed by aspartate aminotransferase: aspC (NTHI477_00488).
L-Aspartate => L-Asparagine. ATP + L-Aspartate + Ammonia <=> AMP + Diphosphate + L-Asparagine (R00483, EC 6.3.1.1). Catalysed by aspartate--ammonia ligase: asnA (NTHI477_01674).
L-Aspartate => Fumarate. L-Aspartate <=> Fumarate + Ammonia (R00490, EC 4.3.1.1). Catalysed by aspartate ammonia-lyase: aspA (NTHI477_01643).
L-Aspartate => N6-(1,2-Dicarboxyethyl)-AMP. GTP + IMP + L-Aspartate <=> GDP + Orthophosphate + N6-(1,2-Dicarboxyethyl)-AMP (R01135, EC 6.3.4.4). Catalysed by adenylosuccinate synthase: purA (NTHI477_00506).
N6-(1,2-Dicarboxyethyl)-AMP => Fumarate. N6-(1,2-Dicarboxyethyl)-AMP <=> Fumarate + AMP (R01083, EC 4.3.2.2). Catalysed by adenylosuccinate lyase: purB (NTHI477_01735).
L-Aspartate => N-(L-Arginino)succinate. ATP + L-Citrulline + L-Aspartate <=> AMP + Diphosphate + N-(L-Arginino)succinate (R01954, EC 6.3.4.5). Catalysed by argininosuccinate synthase: argG (NTHI477_00014).
N-(L-Arginino)succinate => Fumarate. N-(L-Arginino)succinate <=> Fumarate + L-Arginine (R01086, EC 4.3.2.1). Catalysed by argininosuccinate lyase: argH (NTHI477_00893).

This pathway is Alanine, aspartate and glutamate metabolism - Haemophilus influenzae 477.
KEGG pathway hiw00250
Class: Metabolism > Amino acid metabolism
